One subsystem of BiGGr 562_45705, a genome-scale metabolic model of Escherichia coli (genome 562.45705): 9 reactions and 10 genes.
The model file names no subsystems; reactions are grouped by the subsystem or pathway that their identifiers have in BiGG, VMH, KEGG or MetaCyc, so a group may be only a fragment of its pathway.

reaction | equation | compartment | EC | gene rule | PMID
formyltetrahydrofolate deformylase | (6R)-10-formyltetrahydrofolate(2-) + water → formate + hydron + (6S)-5,6,7,8-tetrahydrofolate(2-) | cytosol | 3.5.1.10 | OOMANIEK_02848 | -
formate-tetrahydrofolate ligase | ATP(4-) + formate + (6S)-5,6,7,8-tetrahydrofolate(2-) → (6R)-10-formyltetrahydrofolate(2-) + ADP(3-) + hydrogenphosphate | cytosol | 6.3.4.3 | - | -
methenyltetrahydrofolate cyclohydrolase | water + (6R)-5,10-methenyltetrahydrofolate ⇌ (6R)-10-formyltetrahydrofolate(2-) + hydron | cytosol | 1.5.1.15, 3.5.4.9 | OOMANIEK_01892 | -
5,10-methylenetetrahydrofolate reductase (NADH) | 2 hydron + (6R)-5,10-methylenetetrahydrofolate(2-) + NADH(2-) → 5-Methyltetrahydrofolate + NAD(1-) | cytosol | - | OOMANIEK_00314 | -
Glycine Cleavage System | glycine + NAD(1-) + (6S)-5,6,7,8-tetrahydrofolate(2-) → carbon dioxide + (6R)-5,10-methylenetetrahydrofolate(2-) + NADH(2-) + ammonium | cytosol | 1.4.4.2, 1.8.1.4, 2.1.2.10 | OOMANIEK_04959 and OOMANIEK_04958 and OOMANIEK_01430 and OOMANIEK_04960 | -
methylenetetrahydrofolate dehydrogenase (NADP) | (6R)-5,10-methylenetetrahydrofolate(2-) + NADP(3-) ⇌ (6R)-5,10-methenyltetrahydrofolate + NADPH(4-) | cytosol | 1.5.1.5 | OOMANIEK_01892 | -
Aminomethyltransferase | water + (6R)-5,10-methenyltetrahydrofolate → (6S)-5-formyltetrahydrofolate(2-) + hydron | cytosol | 2.1.2.10 | OOMANIEK_04597 | -
Aminomethyltransferase | (6S)-5-formyltetrahydrofolate(2-) + hydron → water + (6R)-5,10-methenyltetrahydrofolate | cytosol | - | OOMANIEK_04966 | -
Glycolaldehyde dehydrogenase | (Z)-1,2-ethenediol + water + NAD(1-) → glycolate + 2 hydron + NADH(2-) | cytosol | 1.2.1.21 | OOMANIEK_03255 | -

Subsystem: Folate Metabolism